1263756.3 (emmamglass/PATHGENN): Nicotinate and nicotinamide metabolism
Organism: Mycoplasmoides pneumoniae 54089
13 reactions and 8 genes.
The model file names no subsystems; reactions are grouped by the subsystem or pathway that their identifiers have in BiGG, VMH, KEGG or MetaCyc, so a group may be only a fragment of its pathway.
The model names genes by KEGG entries, such as smf:Smon_0517. These are probably homologs, not this organism's own genes.

reaction | equation | compartment | EC | gene rule | PMID
ATP:N-ribosylnicotinamide 5'-phosphotransferase | N-Ribosylnicotinamide + ATP ⇌ ADP + H+ + Nicotinamide ribonucleotide | cytosol | 2.7.1.22 | smf:Smon_0517 | -
Nicotinamide-D-ribonucleotide amidohydrolase | Nicotinamide ribonucleotide + H2O ⇌ Nicotinate ribonucleotide + NH3 | cytosol | 3.5.1.42 | mpn:MPN254 | -
Atp:Nicotinamide-Nucleotide Adenylyltransferase, Nucleus | ATP + Nicotinate ribonucleotide → Deamido-NAD + PPi | cytosol | 2.7.7.1, 2.7.7.18 | smf:Smon_0517 or mpm:MPNA3360 | -
Nad(+) Synthetase | ATP + NH3 + Deamido-NAD → NAD + PPi + AMP + 2 H+ | cytosol | 6.3.1.5, 6.3.5.1 | mpn:MPN562 | -
Nicotinate Phosphoribosyltransferase | PPi + Nicotinate ribonucleotide ⇌ PRPP + Niacin | cytosol | 2.4.2.11 | aaxa:NCTC10138_01451 | -
Nicotinamide-D-Ribonucleotide:Diphosphate Phospho-Alpha-D-Ribosyltransferase | PRPP + Nicotinamide → PPi + Nicotinamide ribonucleotide | cytosol | 2.4.2.12 | mpn:MPN047 | -
Atp:Nicotinamide-Nucleotide Adenylyltransferase, Nucleus | ATP + Nicotinamide ribonucleotide ⇌ NAD + PPi | cytosol | 2.7.7.1, 2.7.7.18 | smf:Smon_0517 or mpm:MPNA3360 | -
Nicotinate D-ribonucleoside:orthophosphate ribosyltransferase | Nicotinate D-ribonucleoside + Phosphate ⇌ Niacin + H+ + Ribose 1-phosphate | cytosol | 2.4.2.1 | mpn:MPN062 | -
N-Ribosylnicotinamide:orthophosphate ribosyltransferase | Phosphate + N-Ribosylnicotinamide ⇌ Nicotinamide + H+ + Ribose 1-phosphate | cytosol | 2.4.2.1 | mpn:MPN062 | -
Nicotinamide amidohydrolase | H2O + Nicotinamide → Niacin + NH3 | cytosol | 3.5.1.19, 3.5.1.4 | - | -
Nicotinate-Nucleotide:Pyrophosphate Phosphoribosyltransferase (Carboxylating) | CO2 + PPi + Nicotinate ribonucleotide → Quinolinate + H+ + PRPP | cytosol | 2.4.2.19 | - | -
Glycerone Phosphate:Iminosuccinate Alkyltransferase (Cyclizing) | 2 H2O + Phosphate + H+ + Quinolinate → Iminoaspartate + Glycerone-phosphate | cytosol | 2.5.1.72 | - | -
Rxnbwi-19.X | ATP + NAD ⇌ NADP + ADP + H+ | cytosol | 2.7.1.23 | mpn:MPN267 | -